One subsystem of GCA_900106755.1 (dienerlab/2026_strain_course), a genome-scale metabolic model of an organism or community that the file does not name: 4 reactions and 1 gene.

1. 1,2-Ethanediol:NAD+ oxidoreductase, EC 1.1.1.77
   NAD + 1,2-Ethanediol ⇌ H+ + NADH + Glycolaldehyde  (cytosol)
   Genes: FNNN01000042_1_20

2. Propane-1,2-diol:NAD+ oxidoreductase, EC 1.1.1.77
   NAD + 1,2-Propanediol ⇌ H+ + NADH + L-Lactaldehyde  (cytosol)
   Genes: FNNN01000042_1_20

3. (S)-Propane-1,2-diol:NAD+ oxidoreductase, EC 1.1.1.77
   NAD + (2S)-propane-1,2-diol ⇌ H+ + NADH + L-Lactaldehyde  (cytosol)
   Genes: FNNN01000042_1_20

4. (R)-Propane-1,2-diol:NAD+ oxidoreductase, EC 1.1.1.77
   NAD + (R)-1,2-Propanediol ⇌ H+ + NADH + D-Lactaldehyde  (cytosol)
   Genes: FNNN01000042_1_20

Subsystem: L-lactaldehyde degradation (anaerobic)